1018_or_mb1_mdr_rdr_dp_mb2_lib_bz_fix (JorgeAEP/JorgeEspejel_MasterThesis): Lysine degradation
Organism: an organism or community that the file does not name
4 reactions and 4 genes.
The model file names no subsystems; reactions are grouped by the subsystem or pathway that their identifiers have in BiGG, VMH, KEGG or MetaCyc, so a group may be only a fragment of its pathway.

reaction | equation | compartment | EC | gene rule | PMID
ALDH_1 | H2O + (S)-Methylmalonate semialdehyde + NAD+ <=> 2 H+ + Methylmalonate + NADH | cytosol | - | - | -
BUTCT2 | Acetoacetate + Butanoyl-CoA => Acetoacetyl-CoA + Butyrate (n-C4:0) | cytosol | - | ALHEKM_05317 | -
GCDH | Glutaryl-CoA mitochondria <=> Crotonoyl-CoA + H+ + CO2 | cytosol | - | ALHEKM_06761 | -
OGDE1 | 2 Oxoadipate + Lipoamide + H+ => S-Glutaryldihydrolipoamide + CO2 | cytosol | - | ALHEKM_04065 or ALHEKM_04064 | -